Tyrosine metabolism in Staphylococcus aureus M1286
Subsystem of AGORA2 Staphylococcus aureus M1286, a genome-scale metabolic model of Staphylococcus aureus M1286, version 2.01. It holds 3 reactions and 4 genes.

1. prephenate dehydrogenase (PPND), EC 1.3.1.12
   NAD+ + Prephenate => 3-(4-hydroxyphenyl)pyruvate + CO2 + NADH  (cytosol)
   Genes: 1169273.3.1253_15.peg

2. Tyrosine Transaminase (TYRTA), EC 2.6.1.1, 2.6.1.5, 2.6.1.57, 2.6.1.9
   2-Oxoglutarate + L-tyrosine <=> 3-(4-hydroxyphenyl)pyruvate + L-glutamate  (cytosol)
   Genes: 1169273.3.1825_21.peg or 1169273.3.643_17.peg

3. PrephenateNADP+ oxidoreductase(decarboxylating) (PPND2), EC 1.3.1.13
   NADP+ + Prephenate => 3-(4-hydroxyphenyl)pyruvate + CO2 + NADPH  (cytosol)
   Genes: WWK_RS14110

Genes: 1169273.3.1253_15.peg, WWK_RS14110, 1169273.3.1825_21.peg, 1169273.3.643_17.peg